2702.522 (emmamglass/bacterialvaginosis_interactions): Nitrogen metabolism
Organism: Gardnerella vaginalis
3 reactions and 5 genes.
The model file names no subsystems; reactions are grouped by the subsystem or pathway that their identifiers have in BiGG, VMH, KEGG or MetaCyc, so a group may be only a fragment of its pathway.
Identifiers like gvg:HMPREF0421_20758 are KEGG genes, often of other species, which seem to stand in for this genome's matching genes.

1. ATP:carbamate phosphotransferase, EC 2.7.2.2
   Carbamate + ATP ⇌ ADP + Carbamoylphosphate  (cytosol)
   Genes: gvg:HMPREF0421_20758 or haxi:HAALTHF_04080n or gvg:HMPREF0421_20757

2. ammonium-hydroxide:NADP+ oxidoreductase, EC 1.7.1.4
   Nitrite + 3 NADH + 4 H+ → NH4OH + H2O + 3 NAD  (cytosol)
   Genes: mah:MEALZ_2286

3. reduced ferredoxin:dinitrogen oxidoreductase (ATP-hydrolysing), EC 1.18.6.1
   N2 + 8 Reducedferredoxin + 16 H2O + 16 ATP ⇌ 8 Oxidizedferredoxin + H2 + 16 ADP + 16 Phosphate + 2 NH3 + 6 H+  (cytosol)
   Genes: cyp:PCC8801_1785

Genes: gvg:HMPREF0421_20758, haxi:HAALTHF_04080n, gvg:HMPREF0421_20757, mah:MEALZ_2286, cyp:PCC8801_1785